One subsystem of C_scindens_ATCC35704 (cumbof/muODE), a genome-scale metabolic model of an organism or community that the file does not name: 42 reactions and 3 genes.

- D-Glucose + ATP → H+ + ADP + D-glucose-6-phosphate in the cytosol. ATP:D-glucose 6-phosphotransferase (EC 2.7.1.1, 2.7.1.2), encoded by CP036170_1_49. KEGG R00299; MetaNetX MNXR100612.
- Glucose-1-phosphate ⇌ D-glucose-6-phosphate in the cytosol. alpha-D-Glucose 1-phosphate 1,6-phosphomutase (EC 5.4.2.2), encoded by CP036170_1_1251. KEGG R08639; MetaNetX MNXR102548.
- D-Glucose + ITP → H+ + D-glucose-6-phosphate + IDP in the cytosol. ITP:D-glucose 6-phosphotransferase (EC 2.7.1.1, 2.7.1.2), encoded by CP036170_1_49. KEGG R00725; MetaNetX MNXR105324.
- ATP + D-Fructose → H+ + ADP + D-fructose-6-phosphate in the cytosol. ATP:D-fructose 6-phosphotransferase (EC 2.7.1.1, 2.7.1.2), encoded by CP036170_1_49. KEGG R00760; MetaNetX MNXR106668.
- ITP + D-Fructose → H+ + IDP + D-fructose-6-phosphate in the cytosol. ITP:D-fructose 6-phosphotransferase (EC 2.7.1.1, 2.7.1.2), encoded by CP036170_1_49. KEGG R00876; MetaNetX MNXR106729.
- Ribose 1-phosphate ⇌ ribose-5-phosphate in the cytosol. D-Ribose 1,5-phosphomutase (EC 5.4.2.2), encoded by CP036170_1_1251 or CP036170_1_2435. MetaNetX MNXR106810.
- D-Glucose + dATP → H+ + D-glucose-6-phosphate + dADP in the cytosol. dATP:D-glucose 6-phosphotransferase (EC 2.7.1.1, 2.7.1.2), encoded by CP036170_1_49. KEGG R01139; MetaNetX MNXR105325.
- D-Fructose + dATP → H+ + D-fructose-6-phosphate + dADP in the cytosol. dATP:D-fructose 6-phosphotransferase (EC 2.7.1.1, 2.7.1.2), encoded by CP036170_1_49. KEGG R01140; MetaNetX MNXR106836.
- ATP + D-Mannose → H+ + ADP + D-mannose-6-phosphate in the cytosol. ATP:D-mannose 6-phosphotransferase (EC 2.7.1.1, 2.7.1.2), encoded by CP036170_1_49. KEGG R01326; MetaNetX MNXR95795.
- ITP + D-Mannose → H+ + IDP + D-mannose-6-phosphate in the cytosol. ITP:D-mannose 6-phosphotransferase (EC 2.7.1.1, 2.7.1.2), encoded by CP036170_1_49. KEGG R01327; MetaNetX MNXR105328.
- dATP + D-Mannose → H+ + dADP + D-mannose-6-phosphate in the cytosol. dATP:D-mannose 6-phosphotransferase (EC 2.7.1.1, 2.7.1.2), encoded by CP036170_1_49. KEGG R01330; MetaNetX MNXR105329.
- ATP + beta-D-Glucose → H+ + ADP + beta-D-Glucose 6-phosphate in the cytosol. ATP:beta-D-glucose 6-phosphotransferase (EC 2.7.1.1, 2.7.1.2), encoded by CP036170_1_49. KEGG R01600; MetaNetX MNXR107081.
- Glucose-1-phosphate ⇌ beta-D-Glucose 6-phosphate in the cytosol. alpha-D-glucose 1,6-phosphomutase (EC 5.4.2.2), encoded by CP036170_1_1251.
- ATP + GLUM → H+ + ADP + D-Glucosamine phosphate in the cytosol. ATP:D-glucosamine 6-phosphotransferase (EC 2.7.1.1, 2.7.1.2), encoded by CP036170_1_49. KEGG R01961; MetaNetX MNXR100613.
- ITP + GLUM → H+ + IDP + D-Glucosamine phosphate in the cytosol. ITP:D-glucosamine 6-phosphotransferase (EC 2.7.1.1, 2.7.1.2), encoded by CP036170_1_49. KEGG R01964; MetaNetX MNXR105330.
- dATP + GLUM → H+ + D-Glucosamine phosphate + dADP in the cytosol. dATP:D-glucosamine 6-phosphotransferase (EC 2.7.1.1, 2.7.1.2), encoded by CP036170_1_49. KEGG R01965; MetaNetX MNXR105331.
- ATP + D-Hexose → ADP + D-Hexose 6-phosphate in the cytosol. ATP:D-hexose 6-phosphotransferase (EC 2.7.1.1, 2.7.1.2), encoded by CP036170_1_49. KEGG R02848; MetaNetX MNXR107773.
- ITP + D-Hexose → IDP + D-Hexose 6-phosphate in the cytosol. ITP:D-hexose 6-phosphotransferase (EC 2.7.1.1, 2.7.1.2), encoded by CP036170_1_49. KEGG R02849; MetaNetX MNXR107774.
- dATP + D-Hexose → dADP + D-Hexose 6-phosphate in the cytosol. dATP:D-hexose 6-phosphotransferase (EC 2.7.1.1, 2.7.1.2), encoded by CP036170_1_49. KEGG R02850; MetaNetX MNXR107775.
- ATP + Sorbitol → H+ + ADP + Sorbitol 6-phosphate in the cytosol. ATP:D-hexose 6-phosphotransferase (EC 2.7.1.1, 2.7.1.2), encoded by CP036170_1_49. KEGG R02865; MetaNetX MNXR107786.
- ITP + Sorbitol → H+ + IDP + Sorbitol 6-phosphate in the cytosol. ITP:D-hexose 6-phosphotransferase (EC 2.7.1.1, 2.7.1.2), encoded by CP036170_1_49. KEGG R02867; MetaNetX MNXR107788.
- Sorbitol + dATP → H+ + dADP + Sorbitol 6-phosphate in the cytosol. dATP:D-hexose 6-phosphotransferase (EC 2.7.1.1, 2.7.1.2), encoded by CP036170_1_49. KEGG R02868; MetaNetX MNXR107789.
- alpha-D-Hexose 1-phosphate ⇌ alpha-D-Hexose 6-phosphate in the cytosol. alpha-D-Hexose 1-phosphate 1,6-phosphomutase (EC 5.4.2.2), encoded by CP036170_1_1251. KEGG R03319; MetaNetX MNXR108091.
- ITP + ALPHA-D-GLUCOSE → H+ + IDP + 6-O-phosphonato-alpha-D-glucopyranose in the cytosol. ITP:D-glucose 6-phosphotransferase (EC 2.7.1.1, 2.7.1.2), encoded by CP036170_1_49.
- ITP + beta-D-Glucose → H+ + IDP + beta-D-Glucose 6-phosphate in the cytosol. ITP:D-glucose 6-phosphotransferase (EC 2.7.1.1, 2.7.1.2), encoded by CP036170_1_49.
- ATP + D-Fructose → H+ + ADP + 6-O-phosphonato-beta-D-fructofuranose in the cytosol. ATP:D-fructose 6-phosphotransferase (EC 2.7.1.1, 2.7.1.2), encoded by CP036170_1_49.
- ITP + D-Fructose → H+ + IDP + 6-O-phosphonato-beta-D-fructofuranose in the cytosol. ITP:D-fructose 6-phosphotransferase (EC 2.7.1.1, 2.7.1.2), encoded by CP036170_1_49.
- Ribose 1-phosphate ⇌ alpha-D-Ribose 5-phosphate in the cytosol. D-Ribose 1,5-phosphomutase (EC 5.4.2.2), encoded by CP036170_1_1251 or CP036170_1_2435.
- dATP + ALPHA-D-GLUCOSE → H+ + dADP + 6-O-phosphonato-alpha-D-glucopyranose in the cytosol. dATP:D-glucose 6-phosphotransferase (EC 2.7.1.1, 2.7.1.2), encoded by CP036170_1_49.
- dATP + beta-D-Glucose → H+ + dADP + beta-D-Glucose 6-phosphate in the cytosol. dATP:D-glucose 6-phosphotransferase (EC 2.7.1.1, 2.7.1.2), encoded by CP036170_1_49.
- D-Fructose + dATP → H+ + dADP + 6-O-phosphonato-beta-D-fructofuranose in the cytosol. dATP:D-fructose 6-phosphotransferase (EC 2.7.1.1, 2.7.1.2), encoded by CP036170_1_49.
- ATP + ALPHA-D-MANNOSE → H+ + ADP + D-mannose-6-phosphate in the cytosol. ATP:D-mannose 6-phosphotransferase (EC 2.7.1.1, 2.7.1.2), encoded by CP036170_1_49.
- ATP + beta-D-Mannose → H+ + ADP + D-mannose-6-phosphate in the cytosol. ATP:D-mannose 6-phosphotransferase (EC 2.7.1.1, 2.7.1.2), encoded by CP036170_1_49.
- ITP + ALPHA-D-MANNOSE → H+ + IDP + D-mannose-6-phosphate in the cytosol. ITP:D-mannose 6-phosphotransferase (EC 2.7.1.1, 2.7.1.2), encoded by CP036170_1_49.
- ITP + beta-D-Mannose → H+ + IDP + D-mannose-6-phosphate in the cytosol. ITP:D-mannose 6-phosphotransferase (EC 2.7.1.1, 2.7.1.2), encoded by CP036170_1_49.
- dATP + ALPHA-D-MANNOSE → H+ + dADP + D-mannose-6-phosphate in the cytosol. dATP:D-mannose 6-phosphotransferase (EC 2.7.1.1, 2.7.1.2), encoded by CP036170_1_49.
- dATP + beta-D-Mannose → H+ + dADP + D-mannose-6-phosphate in the cytosol. dATP:D-mannose 6-phosphotransferase (EC 2.7.1.1, 2.7.1.2), encoded by CP036170_1_49.
- ATP + ALPHA-D-GLUCOSE → H+ + ADP + 6-O-phosphonato-alpha-D-glucopyranose in the cytosol. ATP:alpha-D-glucose 6-phosphotransferase (EC 2.7.1.1, 2.7.1.2), encoded by CP036170_1_49.
- ATP + beta-D-Glucosamine → H+ + ADP + D-Glucosamine phosphate in the cytosol. ATP:D-glucosamine 6-phosphotransferase (EC 2.7.1.1, 2.7.1.2), encoded by CP036170_1_49.
- ITP + beta-D-Glucosamine → H+ + IDP + D-Glucosamine phosphate in the cytosol. ITP:D-glucosamine 6-phosphotransferase (EC 2.7.1.1, 2.7.1.2), encoded by CP036170_1_49.
- dATP + beta-D-Glucosamine → H+ + D-Glucosamine phosphate + dADP in the cytosol. dATP:D-glucosamine 6-phosphotransferase (EC 2.7.1.1, 2.7.1.2), encoded by CP036170_1_49.
- ATP + FRUCTOSE → H+ + ADP + 6-O-phosphonato-beta-D-fructofuranose in the cytosol. ATP:D-fructose 6-phosphotransferase (EC 2.7.1.1, 2.7.1.2), encoded by CP036170_1_49.

Genes: CP036170_1_49, CP036170_1_1251, CP036170_1_2435

Subsystem: glucose and glucose-1-phosphate degradation